One subsystem of AGORA2 Bacillus cereus HuA2 4, a genome-scale metabolic model of Bacillus cereus HuA2 4, version 2.01: 17 reactions and 25 genes.

1. 4-amino-5-hydroxymethyl-2-methylpyrimidine synthetase
   5-amino-1-(5-phospho-D-ribosyl)imidazole + H2O → 4-Amino-5-hydroxymethyl-2-methylpyrimidine + glycolaldehyde + 0.5 O2 + phosphate  (cytosol)
   Genes: IG7_RS24635

2. hydroxymethylpyrimidine kinase (ATP), EC 2.7.1.49
   4-Amino-5-hydroxymethyl-2-methylpyrimidine + ATP → 4-Amino-2-methyl-5-phosphomethylpyrimidine + ADP + H+  (cytosol)
   Genes: IG7_RS03095

3. phosphomethylpyrimidine kinase, EC 2.7.4.7
   4-Amino-2-methyl-5-phosphomethylpyrimidine + ATP → 2-Methyl-4-amino-5-hydroxymethylpyrimidine diphosphate + ADP  (cytosol)
   Genes: IG7_RS03095

4. thiamine-phosphate diphosphorylase, EC 2.5.1.3
   2-Methyl-4-amino-5-hydroxymethylpyrimidine diphosphate + 4-Methyl-5-(2-phosphoethyl)-thiazole + H+ → Diphosphate + Thiamin monophosphate  (cytosol)
   Genes: IG7_RS01540

5. thiamine-phosphate kinase, EC 2.7.4.16
   ATP + Thiamin monophosphate → ADP + Thiamine diphosphate  (cytosol)

6. Thiamin Pyrophosphatase, EC 3.6.1.-, 3.6.1.15
   H2O + Thiamine diphosphate → H+ + phosphate + Thiamin monophosphate  (cytosol)
   Genes: WP_002143277.1

7. Thiamine-phosphate diphosphorylase
   2-Methyl-4-amino-5-hydroxymethylpyrimidine diphosphate + 4-Methyl-5-[2-(phosphonooxy)ethyl]-1,3-thiazole-2-carboxylate + 2 H+ ⇌ CO2 + Diphosphate + Thiamin monophosphate  (cytosol)
   Genes: 1053203.3.291_5.peg

8. 4-amino-2-methyl-5-phosphomethylpyrimidine synthetase
   5-amino-1-(5-phospho-D-ribosyl)imidazole + H2O + NAD+ → 4-Amino-2-methyl-5-phosphomethylpyrimidine + 2 Formate + 3 H+ + NADH  (cytosol)

9. 4-amino-2-methyl-5-phosphomethylpyrimidine synthetase
   5-amino-1-(5-phospho-D-ribosyl)imidazole + S-Adenosyl-L-methionine → 4-Amino-2-methyl-5-phosphomethylpyrimidine + carbon monoxide + 5-Deoxyadenosine + Formate + 2 H+ + L-methionine  (cytosol)
   Genes: 1053203.3.5064_16.peg

10. Glycine oxidase, EC 1.4.3.19
   Glycine + O2 → Hydrogen peroxide + Iminoglycine  (cytosol)
   Genes: 1053203.3.596.peg

11. Thiazole synthase
   1-deoxy-D-xylulose 5-phosphate + Iminoglycine + Thiocarboxy-[ThiS protein] ⇌ 2-[(2R,5Z)-2-Carboxy-4-methylthiazol-5(2H)-ylidene]ethyl phosphate + 2 H2O + H+ + [ThiS protein]  (cytosol)
   Genes: 1053203.3.598.peg

12. Glycine oxidase, EC 1.4.3.19, 1.4.3.3
   Glycine + H2O + O2 → glyoxylate + Hydrogen peroxide + Ammonium  (cytosol)
   Genes: WP_002140430.1 or IG7_RS03075

13. tRNA uracil 4-sulfurtransferase
   Adenylyl-[ThiS protein] + S-sulfanylcysteine-[IscS protein] + NADPH ⇌ AMP + HS-[IscS protein] + NADP+ + Thiocarboxy-[ThiS protein]  (cytosol)
   Genes: 1053203.3.4498_15.peg

14. thiazole phosphate synthesis
   ATP + L-cysteine + 1-deoxy-D-xylulose 5-phosphate + L-tyrosine → 4-Hydroxy-benzyl alcohol + 4-Methyl-5-(2-phosphoethyl)-thiazole + L-alanine + AMP + CO2 + H2O + H+ + Diphosphate  (cytosol)
   Genes: IG7_RS03080 and IG7_RS03085 and unknown genes and IG7_RS03090 and (IG7_RS20835 or IG7_RS20655 or WP_002143247.1 or WP_002143221.1 or WP_002015930.1)

15. Thiamin Pyrophosphokinase (Ec 2.7.6.2)
   ATP + Thiamin → AMP + H+ + Thiamine diphosphate  (cytosol)
   Genes: IG7_RS17960

16. thiaminase, EC 3.5.99.2
   H2O + Thiamin → 4-Amino-5-hydroxymethyl-2-methylpyrimidine + 4-Methyl-5-(2-hydroxyethyl)-thiazole + H+  (cytosol)
   Genes: IG7_RS12620 or (IG7_RS18950 or WP_002033913.1)

17. hydroxyethylthiazole kinase, EC 2.7.1.50
   4-Methyl-5-(2-hydroxyethyl)-thiazole + ATP → 4-Methyl-5-(2-phosphoethyl)-thiazole + ADP + H+  (cytosol)
   Genes: WP_002140242.1 or IG7_RS01535

Subsystem: Thiamine metabolism